AGORA2 Acinetobacter baumannii 1656 2: Glycine, serine, alanine, and threonine metabolism
Organism: Acinetobacter baumannii 1656 2
21 reactions and 28 genes.

1. aspartate kinase, irreversible (ASPKi)
   L-aspartate + ATP → 4-Phospho-L-aspartate + ADP  (cytosol)
   Genes: 696749.3.1631.peg

2. aspartate-semialdehyde dehydrogenase (ASAD), EC 1.2.1.11
   L-Aspartate 4-semialdehyde + NADP+ + phosphate ⇌ 4-Phospho-L-aspartate + H+ + NADPH  (cytosol)
   Genes: 696749.3.473_2.peg
   MetaNetX MNXR832

3. choline dehydrogenase (CHOLD), EC 1.1.1.-, 1.1.1.1
   Choline + NAD+ → betaine aldehyde + H+ + NADH  (cytosol)
   Genes: ABK1_RS04775
   Rhea 33054; KEGG R08557; MetaNetX MNXR96697

4. betaine-aldehyde dehydrogenase (BETALDHx), EC 1.2.1.8
   betaine aldehyde + H2O + NAD+ → glycine betaine + 2 H+ + NADH  (cytosol)
   Genes: ABK1_RS04780
   Rhea 15308; KEGG R02565; MetaNetX MNXR96237

5. betaine-aldehyde dehydrogenase (BETALDHy), EC 1.2.1.8
   betaine aldehyde + H2O + NADP+ → glycine betaine + 2 H+ + NADPH  (cytosol)
   Genes: ABK1_RS04780
   Rhea 30070; KEGG R02566; MetaNetX MNXR96238

6. pro-D[c]:oxygen oxidoreductase (deaminating) (D_PROHOX), EC 1.4.3.3
   O2 + D-proline → 1-pyrroline-2-carboxylate + Hydrogen peroxide + H+  (cytosol)
   Genes: ABK1_RS09165
   MetaNetX MNXR68756

7. glycerate dehydrogenase (GLYD), EC 1.1.1.29
   H+ + 3-hydroxypyruvate + NADH ⇌ D-glycerate + NAD+  (cytosol)
   Genes: ABK1_RS06460
   MetaNetX MNXR2769

8. Glycerate dehydrogenase (NADP) (GLYDy), EC 1.1.1.79, 1.1.1.81
   H+ + 3-hydroxypyruvate + NADPH ⇌ D-glycerate + NADP+  (cytosol)
   Genes: ABK1_RS06460
   MetaNetX MNXR3016

9. homoserine dehydrogenase (NADH) (HSDx), EC 1.1.1.3
   L-homoserine + NAD+ ⇌ L-Aspartate 4-semialdehyde + H+ + NADH  (cytosol)
   Genes: 696749.3.2230.peg or 696749.3.292.peg
   MetaNetX MNXR3044

10. homoserine dehydrogenase (NADPH) (HSDy), EC 1.1.1.3
   L-homoserine + NADP+ ⇌ L-Aspartate 4-semialdehyde + H+ + NADPH  (cytosol)
   Genes: 696749.3.2230.peg or 696749.3.292.peg
   MetaNetX MNXR3045

11. homoserine kinase (HSK), EC 2.7.1.39
   ATP + L-homoserine → ADP + H+ + O-phosphonato-L-homoserine(2-)  (cytosol)
   Genes: 696749.3.3526_6.peg
   Rhea 13988; KEGG R01771; MetaNetX MNXR100737

12. Threonine Synthase (THRS), EC 4.2.3.1
   H2O + O-phosphonato-L-homoserine(2-) → phosphate + L-threonine  (cytosol)
   Genes: 696749.3.291.peg
   KEGG R01466; MetaNetX MNXR104846

13. L-Threonine Deaminase (THRD_L), EC 4.3.1.19
   L-threonine → 2-Oxobutanoate + Ammonium  (cytosol)
   Genes: 696749.3.2521_3.peg or 696749.3.2740_2.peg or 696749.3.2741_2.peg or 696749.3.3128_2.peg
   KEGG R00996; MetaNetX MNXR104714

14. 3-Phospho-D-glycerateNAD+ 2-oxidoreductase (PGCDr), EC 1.1.1.95
   3-Phospho-D-glycerate + NAD+ ⇌ 3-phosphonatooxypyruvate(3-) + H+ + NADH  (cytosol)
   Genes: 696749.3.2382.peg
   MetaNetX MNXR4184

15. Phosphoserine Transaminase (PSERT), EC 2.6.1.52
   3-phosphonatooxypyruvate(3-) + L-glutamate → 2-Oxoglutarate + O-Phospho-L-serine  (cytosol)
   Genes: 696749.3.2947_2.peg
   Rhea 14332; KEGG R04173; MetaNetX MNXR103225

16. Phosphoserine Phosphatase (L-Serine) (PSP_L), EC 3.1.3.3
   H2O + O-Phospho-L-serine → phosphate + L-serine  (cytosol)
   Genes: 696749.3.2855_4.peg or 696749.3.3110_4.peg or 696749.3.3326_4.peg or 696749.3.3680_4.peg or 696749.3.456_4.peg
   Rhea 21211; KEGG R00582; MetaNetX MNXR103260

17. Glycine Hydroxymethyltransferase, Reversible (GHMT2r), EC 2.1.2.1
   L-serine + 5,6,7,8-Tetrahydrofolate ⇌ Glycine + H2O + 5,10-Methylenetetrahydrofolate  (cytosol)
   Genes: 696749.3.1201.peg
   Rhea 15484; KEGG R00945; MetaNetX MNXR100142

18. glycine-cleavage complex (GCCa), EC 1.4.4.2
   Glycine + H+ + Lipoylprotein → S-Aminomethyldihydrolipoylprotein + CO2  (cytosol)
   Genes: ABK1_RS15180 or ABK1_RS15195 or ABK1_RS19915
   MetaNetX MNXR55549

19. glycine cleavage complex (GCCb), EC 2.1.2.10
   S-Aminomethyldihydrolipoylprotein + 5,6,7,8-Tetrahydrofolate → Dihydrolipolprotein + 5,10-Methylenetetrahydrofolate + Ammonium  (cytosol)
   Genes: ABK1_RS10450 and unknown gene
   MetaNetX MNXR82977

20. glycine-cleavage complex (GCCc), EC 1.8.1.4
   Dihydrolipolprotein + NAD+ → H+ + Lipoylprotein + NADH  (cytosol)
   Genes: ABK1_RS16405 or (ABK1_RS10450 and (ABK1_RS15180 or ABK1_RS15195 or ABK1_RS19915)) or unknown genes and ABK1_RS10450)
   MetaNetX MNXR2572

21. d_Serine deaminase (SERD_D), EC 4.3.1.18
   D-serine → Ammonium + Pyruvate  (cytosol)
   Genes: ABK1_RS05010
   MetaNetX MNXR84189

Genes: 696749.3.473_2.peg, 696749.3.1631.peg, ABK1_RS04780, ABK1_RS04775, ABK1_RS09165, ABK1_RS15180, ABK1_RS15195, ABK1_RS19915, ABK1_RS10450, ABK1_RS16405, 696749.3.1201.peg, ABK1_RS06460, 696749.3.2230.peg, 696749.3.292.peg, 696749.3.3526_6.peg, 696749.3.2382.peg, 696749.3.2947_2.peg, 696749.3.2855_4.peg, 696749.3.3110_4.peg, 696749.3.3326_4.peg, 696749.3.3680_4.peg, 696749.3.456_4.peg, ABK1_RS05010, 696749.3.2521_3.peg, 696749.3.2740_2.peg, 696749.3.2741_2.peg, 696749.3.3128_2.peg, 696749.3.291.peg